A KEGG organism pathway
Organism: Rhodococcus sp. p52 (Prokaryotes > Bacteria > Actinomycetota > Rhodococcus)
The steps and any description are KEGG's general ones. This genome's genes are matched to them by orthology.
Only part of this genome's gene assignments is listed here.

Reaction sequence 1:
1. UDP => dUDP. dUDP + Thioredoxin disulfide + H2O <=> Thioredoxin + UDP (R02018, EC 1.17.4.1). Catalysed by ribonucleoside-diphosphate reductase alpha chain: IM25_02060, IM25_21015; ribonucleoside-diphosphate reductase beta chain: IM25_06595, IM25_21010.
2. dUDP <=> dUTP. ATP + dUDP <=> ADP + dUTP (R02331, EC 2.7.4.6). Catalysed by nucleoside-diphosphate kinase: IM25_14740.
3. dUTP => dUMP. dUTP + H2O <=> dUMP + Diphosphate (R02100, EC 3.6.1.23). Catalysed by dUTP diphosphatase: IM25_15850.
4. dUMP => dTMP. dUMP + 5,10-Methylenetetrahydrofolate <=> Dihydrofolate + dTMP (R02101, EC 2.1.1.45). Catalysed by thymidylate synthase: IM25_10875. Alternatively: 5,10-Methylenetetrahydrofolate + dUMP + NADPH + H+ <=> Tetrahydrofolate + dTMP + NADP+ (R06613, EC 2.1.1.148). Catalysed by thymidylate synthase (FAD): thyX (IM25_15480).
5. dTMP => dTDP. ATP + dTMP <=> ADP + dTDP (R02094, EC 2.7.4.9). Catalysed by dTMP kinase: IM25_21910.
6. dTDP <=> dTTP. ATP + dTDP <=> ADP + dTTP (R02093, EC 2.7.4.6). Catalysed by nucleoside-diphosphate kinase: IM25_14740.

Reaction sequence 2:
1. UMP <=> UDP. ATP + UMP <=> ADP + UDP (R00158, EC 2.7.4.22). Catalysed by uridylate kinase: IM25_15190.
2. UDP <=> UTP. ATP + UDP <=> ADP + UTP (R00156, EC 2.7.4.6). Catalysed by nucleoside-diphosphate kinase: IM25_14740.
3. UTP => CTP. ATP + UTP + Ammonia <=> ADP + Orthophosphate + CTP (R00571, EC 6.3.4.2). Catalysed by CTP synthase: IM25_18790. Alternatively: ATP + UTP + L-Glutamine + H2O <=> ADP + Orthophosphate + CTP + L-Glutamate (R00573, EC 6.3.4.2). Catalysed by CTP synthase: IM25_18790.
4. CTP <=> CDP. ATP + CDP <=> ADP + CTP (R00570, EC 2.7.4.6). Catalysed by nucleoside-diphosphate kinase: IM25_14740.

Reaction sequence 3:
1. ADP => dADP. dADP + Thioredoxin disulfide + H2O <=> Thioredoxin + ADP (R02017, EC 1.17.4.1). Catalysed by ribonucleoside-diphosphate reductase alpha chain: IM25_02060, IM25_21015; ribonucleoside-diphosphate reductase beta chain: IM25_06595, IM25_21010.
2. dADP => dATP. ATP + dADP <=> ADP + dATP (R01137, EC 2.7.4.6). Catalysed by nucleoside-diphosphate kinase: IM25_14740.
3. New starting compound: GDP => dGDP. dGDP + Thioredoxin disulfide + H2O <=> GDP + Thioredoxin (R02019, EC 1.17.4.1). Catalysed by ribonucleoside-diphosphate reductase alpha chain: IM25_02060, IM25_21015; ribonucleoside-diphosphate reductase beta chain: IM25_06595, IM25_21010.
4. dGDP => dGTP. ATP + dGDP <=> ADP + dGTP (R01857, EC 2.7.4.6). Catalysed by nucleoside-diphosphate kinase: IM25_14740.
5. New starting compound: CDP => dCDP. dCDP + Thioredoxin disulfide + H2O <=> Thioredoxin + CDP (R02024, EC 1.17.4.1). Catalysed by ribonucleoside-diphosphate reductase alpha chain: IM25_02060, IM25_21015; ribonucleoside-diphosphate reductase beta chain: IM25_06595, IM25_21010.
6. dCDP <=> dCTP. ATP + dCDP <=> ADP + dCTP (R02326, EC 2.7.4.6). Catalysed by nucleoside-diphosphate kinase: IM25_14740.
7. New starting compound: UDP => dUDP. Reaction R02018 (IM25_02060, IM25_21015, IM25_06595, IM25_21010), as in step 1 of reaction sequence 1.
8. dUDP <=> dUTP. Reaction R02331 (IM25_14740), as in step 2 of reaction sequence 1.

Reaction sequence 4:
1. L-Glutamine => Carbamoyl phosphate. 2 ATP + L-Glutamine + HCO3- + H2O <=> 2 ADP + Orthophosphate + L-Glutamate + Carbamoyl phosphate (R00575, EC 6.3.5.5). Catalysed by carbamoyl-phosphate synthase large subunit: IM25_16370; carbamoyl-phosphate synthase small subunit: IM25_16365.
2. Carbamoyl phosphate => N-Carbamoyl-L-aspartate. Carbamoyl phosphate + L-Aspartate <=> Orthophosphate + N-Carbamoyl-L-aspartate (R01397, EC 2.1.3.2). Catalysed by aspartate carbamoyltransferase catalytic subunit: IM25_16350.
3. N-Carbamoyl-L-aspartate <=> (S)-Dihydroorotate. (S)-Dihydroorotate + H2O <=> N-Carbamoyl-L-aspartate (R01993, EC 3.5.2.3). Catalysed by dihydroorotase: pyrC (IM25_16355).
4. (S)-Dihydroorotate <=> Orotate. (S)-Dihydroorotate + Quinone <=> Orotate + Hydroquinone (R01868, EC 1.3.5.2). Catalysed by dihydroorotate dehydrogenase: IM25_16875.
5. Orotate + 5-Phospho-alpha-D-ribose 1-diphosphate <=> Orotidine 5'-phosphate. Orotidine 5'-phosphate + Diphosphate <=> Orotate + 5-Phospho-alpha-D-ribose 1-diphosphate (R01870, EC 2.4.2.10). Catalysed by orotate phosphoribosyltransferase: IM25_02390.
6. Orotidine 5'-phosphate => UMP. Orotidine 5'-phosphate <=> UMP + CO2 (R00965, EC 4.1.1.23). Catalysed by orotidine-5'-phosphate decarboxylase: IM25_16375.

Further reactions:
  3-Ureidopropionate => beta-Alanine. 3-Ureidopropionate + H2O <=> beta-Alanine + CO2 + Ammonia (R00905, EC 3.5.1.6). Catalysed by beta-ureidopropionase: IM25_13360; beta-ureidopropionase / N-carbamoyl-L-amino-acid hydrolase: IM25_14630.
  (R)-3-Ureidoisobutyrate => (R)-3-Amino-2-methylpropanoate. (R)-3-Ureidoisobutyrate + H2O <=> (R)-3-Amino-2-methylpropanoate + CO2 + Ammonia (R04666, EC 3.5.1.6). Catalysed by beta-ureidopropionase: IM25_13360; beta-ureidopropionase / N-carbamoyl-L-amino-acid hydrolase: IM25_14630.
  Uracil => (Z)-3-Ureidoacrylate peracid. Uracil + Reduced FMN + Oxygen <=> (Z)-3-Ureidoacrylate peracid + FMN (R09936, EC 1.14.99.46). Catalysed by pyrimidine oxygenase: IM25_13355.
  Uracil => UMP. UMP + Diphosphate <=> Uracil + 5-Phospho-alpha-D-ribose 1-diphosphate (R00966, EC 2.4.2.9). Catalysed by uracil phosphoribosyltransferase: IM25_22275; pyrimidine operon attenuation protein / uracil phosphoribosyltransferase: IM25_16345.
  UMP => Uridine. UMP + H2O <=> Uridine + Orthophosphate (R00963, EC 3.1.3.5). Catalysed by 5'-nucleotidase: IM25_07620; 5'-nucleotidase: IM25_17595; 5'/3'-nucleotidase: IM25_01500.
  Uracil <=> Pseudouridine 5'-phosphate. Uracil + D-Ribose 5-phosphate <=> Pseudouridine 5'-phosphate + H2O (R01055, EC 4.2.1.70). Catalysed by pseudouridylate synthase: IM25_13480.
  Uridine <=> Uracil. Uridine + Orthophosphate <=> Uracil + alpha-D-Ribose 1-phosphate (R01876, EC 2.4.2.2). Catalysed by purine/pyrimidine-nucleoside phosphorylase: IM25_17440.
  dUMP => dUDP. ATP + dUMP <=> ADP + dUDP (R02098, EC 2.7.4.9). Catalysed by dTMP kinase: IM25_21910.
  dUMP => Deoxyuridine. dUMP + H2O <=> Deoxyuridine + Orthophosphate (R02102, EC 3.1.3.5). Catalysed by 5'-nucleotidase: IM25_07620; 5'-nucleotidase: IM25_17595; 5'/3'-nucleotidase: IM25_01500.
  Deoxyuridine <=> Uracil. Deoxyuridine + Orthophosphate <=> Uracil + 2-Deoxy-D-ribose 1-phosphate (R02484, EC 2.4.2.4). Catalysed by thymidine phosphorylase: IM25_22310.
  dTMP => Thymidine. dTMP + H2O <=> Thymidine + Orthophosphate (R01569, EC 3.1.3.5). Catalysed by 5'-nucleotidase: IM25_07620; 5'-nucleotidase: IM25_17595; 5'/3'-nucleotidase: IM25_01500.
  Thymidine <=> Thymine + 2-Deoxy-D-ribose 1-phosphate. Thymidine + Orthophosphate <=> Thymine + 2-Deoxy-D-ribose 1-phosphate (R01570, EC 2.4.2.2, 2.4.2.4). Catalysed by thymidine phosphorylase: IM25_22310; purine/pyrimidine-nucleoside phosphorylase: IM25_17440.
  dTTP => dTMP. dTTP + H2O <=> dTMP + Diphosphate (R11323, EC 3.6.1.9). Catalysed by nucleoside triphosphate diphosphatase: IM25_11420.
  UTP => UMP. UTP + H2O <=> UMP + Diphosphate (R00662, EC 3.6.1.9). Catalysed by nucleoside triphosphate diphosphatase: IM25_11420.
  CTP => CMP. CTP + H2O <=> CMP + Diphosphate (R00515, EC 3.6.1.9). Catalysed by nucleoside triphosphate diphosphatase: IM25_11420.
  Cytosine <=> Cytidine. Cytidine + Orthophosphate <=> Cytosine + alpha-D-Ribose 1-phosphate (R02296, EC 2.4.2.2). Catalysed by purine/pyrimidine-nucleoside phosphorylase: IM25_17440.
  CMP => Cytidine. CMP + H2O <=> Cytidine + Orthophosphate (R00511, EC 3.1.3.5). Catalysed by 5'-nucleotidase: IM25_07620; 5'-nucleotidase: IM25_17595; 5'/3'-nucleotidase: IM25_01500.
  CMP <=> CDP. ATP + CMP <=> ADP + CDP (R00512, EC 2.7.4.25). Catalysed by CMP/dCMP kinase: IM25_18755.
  dCMP => Deoxycytidine. dCMP + H2O <=> Deoxycytidine + Orthophosphate (R01664, EC 3.1.3.5). Catalysed by 5'-nucleotidase: IM25_07620; 5'-nucleotidase: IM25_17595; 5'/3'-nucleotidase: IM25_01500.
  dCMP <=> dCDP. ATP + dCMP <=> ADP + dCDP (R01665, EC 2.7.4.25). Catalysed by CMP/dCMP kinase: IM25_18755.
  2'-Deoxy-5-hydroxymethylcytidine-5'-diphosphate => 2'-Deoxy-5-hydroxymethylcytidine-5'-triphosphate. 2'-Deoxy-5-hydroxymethylcytidine-5'-diphosphate + ATP <=> 2'-Deoxy-5-hydroxymethylcytidine-5'-triphosphate + ADP (R00139, EC 2.7.4.6). Catalysed by nucleoside-diphosphate kinase: IM25_14740.
  Deoxycytidine => Deoxyuridine. Deoxycytidine + H2O <=> Deoxyuridine + Ammonia (R02485, EC 3.5.4.5). Catalysed by cytidine deaminase: IM25_22315.
  dCTP => dUTP. dCTP + H2O <=> dUTP + Ammonia (R02325, EC 3.5.4.13). Catalysed by dCTP deaminase: IM25_03045.
  Cytidine => Uridine. Cytidine + H2O <=> Uridine + Ammonia (R01878, EC 3.5.4.5). Catalysed by cytidine deaminase: IM25_22315.
  3'-UMP => Uridine. 3'-UMP + H2O <=> Uridine + Orthophosphate (R01877, EC 3.1.3.6). Catalysed by 5'/3'-nucleotidase: IM25_01500.
  3'-CMP => Cytidine. 3'-CMP + H2O <=> Cytidine + Orthophosphate (R02370, EC 3.1.3.6). Catalysed by 5'/3'-nucleotidase: IM25_01500.

Name of this pathway: Pyrimidine metabolism - Rhodococcus sp. p52
KEGG pathway rhq00240
Class: Metabolism > Nucleotide metabolism

Modules complete in this genome:
  Pyrimidine ribonucleotide biosynthesis, UMP => UDP/UTP,CDP/CTP (M00052)
  Deoxyribonucleotide biosynthesis, ADP/GDP/CDP/UDP => dATP/dGTP/dCTP/dUTP (M00053)
  Pyrimidine deoxyribonucleotide biosynthesis, UDP => dTTP (M00938)
